ecModel (Yeast-Species-GEMs, ec_yHMPu5000034710_Kluyveromyces_dobzhanskii_GEM): Reactions with no subsystem (part 12 of 19)
Organism: an organism that the file does not name
3459 reactions and 605 genes.

- palmitoleate => 0.253405 fatty acid backbone + 0.254413 C16:1 chain in the cytoplasm. palmitoleate [cytoplasm] SLIME rxn, no gene assigned. NOTES: pseudo-reaction part of the SLIMEr formalism (PR #112); units in mg/gDWh
- palmitoleate [cytoplasm] => palmitoleate [peroxisome]. fatty acid transport, no gene assigned.
- palmitoleate [peroxisome] => palmitoleate [cytoplasm]. fatty acid transport (reversible), no gene assigned.
- palmitoleate [cytoplasm] => palmitoleate [endoplasmic reticulum membrane]. palmitoleate transport, cytoplasm-ER membrane, no gene assigned.
- palmitoleate [endoplasmic reticulum membrane] => palmitoleate [cytoplasm]. palmitoleate transport, cytoplasm-ER membrane (reversible), no gene assigned.
- palmitoleate [cytoplasm] => palmitoleate [lipid particle]. hexadecenoate (n-C16:1) transport, cytoplasm-lipid particle, no gene assigned.
- palmitoleate [cytoplasm] => palmitoleate [extracellular]. hexadecenoate (n-C16:1) transport (reversible), no gene assigned.
- palmitoleate [extracellular] => palmitoleate [cytoplasm]. hexadecenoate (n-C16:1) transport, no gene assigned.
- palmitoleate [cytoplasm] => palmitoleate [cell envelope]. palmitoleate transport, cell envelope-cytoplasm (reversible), no gene assigned.
- palmitoleate [cell envelope] => palmitoleate [cytoplasm]. palmitoleate transport, cell envelope-cytoplasm, no gene assigned.
- episterol [lipid particle] => episterol [endoplasmic reticulum membrane]. episterol transport, ER membrane-lipid particle (reversible), no gene assigned.
- episterol [endoplasmic reticulum membrane] => episterol [lipid particle]. episterol transport, ER membrane-lipid particle, no gene assigned.
- episterol [endoplasmic reticulum membrane] => episterol [cytoplasm]. episterol transport, cytoplasm-ER membrane (reversible), no gene assigned.
- episterol [cytoplasm] => episterol [endoplasmic reticulum membrane]. episterol transport, cytoplasm-ER membrane, no gene assigned.
- episterol [cytoplasm] => episterol [extracellular]. episterol transport (reversible), encoded by A0A0A8LBS6_9SACH or A0A0A8L2J0_9SACH or A0A0A8L5W9_9SACH.
- episterol [extracellular] => episterol [cytoplasm]. episterol transport, encoded by A0A0A8LBS6_9SACH or A0A0A8L2J0_9SACH or A0A0A8L5W9_9SACH.
- H2O + episteryl oleate => H+ + oleate + episterol in the lipid particle. episteryl ester hydrolase (18:1), lipid particle (EC 3.1.1.13), encoded by A0A0A8L7Q6_9SACH.
- H2O + fecosteryl palmitoleate => fecosterol + H+ + palmitoleate in the lipid particle. fecosteryl ester hydrolase (16:1), lipid particle (EC 3.1.1.13), encoded by A0A0A8L7Q6_9SACH.
- fecosterol [lipid particle] => fecosterol [endoplasmic reticulum membrane]. fecosterol transport, ER membrane-lipid particle (reversible), no gene assigned.
- fecosterol [endoplasmic reticulum membrane] => fecosterol [lipid particle]. fecosterol transport, ER membrane-lipid particle, no gene assigned.
- fecosterol [endoplasmic reticulum membrane] => fecosterol [cytoplasm]. fecosterol transport, cytoplasm-ER membrane (reversible), no gene assigned.
- fecosterol [cytoplasm] => fecosterol [endoplasmic reticulum membrane]. fecosterol transport, cytoplasm-ER membrane, no gene assigned.
- fecosterol [cytoplasm] => fecosterol [extracellular]. fecosterol transport (reversible), encoded by A0A0A8LBS6_9SACH or A0A0A8L2J0_9SACH or A0A0A8L5W9_9SACH.
- fecosterol [extracellular] => fecosterol [cytoplasm]. fecosterol transport, encoded by A0A0A8LBS6_9SACH or A0A0A8L2J0_9SACH or A0A0A8L5W9_9SACH.
- fecosterol [cytoplasm] => fecosterol [cell envelope]. fecosterol transport (reversible), encoded by A0A0A8LBS6_9SACH or A0A0A8L2J0_9SACH or A0A0A8L5W9_9SACH.
- fecosterol [cell envelope] => fecosterol [cytoplasm]. fecosterol transport, encoded by A0A0A8LBS6_9SACH or A0A0A8L2J0_9SACH or A0A0A8L5W9_9SACH.
- H2O + fecosteryl oleate => fecosterol + H+ + oleate in the lipid particle. fecosteryl ester hydrolase (18:1), lipid particle (EC 3.1.1.13), encoded by A0A0A8L7Q6_9SACH.
- H2O + lanosteryl palmitoleate => H+ + palmitoleate + lanosterol in the lipid particle. lanosteryl ester hydrolase (16:1), lipid particle (EC 3.1.1.13), encoded by A0A0A8L7Q6_9SACH.
- lanosterol [lipid particle] => lanosterol [endoplasmic reticulum membrane]. lanosterol transport, ER membrane-lipid particle (reversible), no gene assigned.
- lanosterol [endoplasmic reticulum membrane] => lanosterol [lipid particle]. lanosterol transport, ER membrane-lipid particle, no gene assigned.
- lanosterol [endoplasmic reticulum membrane] => lanosterol [cytoplasm]. lanosterol transport, cytoplasm-ER membrane (reversible), no gene assigned.
- lanosterol [cytoplasm] => lanosterol [endoplasmic reticulum membrane]. lanosterol transport, cytoplasm-ER membrane, no gene assigned.
- lanosterol [cytoplasm] => lanosterol [extracellular]. lanosterol transport (reversible), encoded by A0A0A8LBS6_9SACH or A0A0A8L2J0_9SACH or A0A0A8L5W9_9SACH.
- lanosterol [extracellular] => lanosterol [cytoplasm]. lanosterol transport, encoded by A0A0A8LBS6_9SACH or A0A0A8L2J0_9SACH or A0A0A8L5W9_9SACH.
- H2O + lanosteryl oleate => H+ + oleate + lanosterol in the lipid particle. lanosteryl ester hydrolase (18:1), lipid particle (EC 3.1.1.13), encoded by A0A0A8L7Q6_9SACH.
- H2O + zymosteryl palmitoleate => H+ + zymosterol + palmitoleate in the lipid particle. zymosteryl ester hydrolase (16:1), lipid particle (EC 3.1.1.13), encoded by A0A0A8L7Q6_9SACH.
- zymosterol [lipid particle] => zymosterol [endoplasmic reticulum membrane]. zymosterol transport, ER membrane-lipid particle (reversible), no gene assigned.
- zymosterol [endoplasmic reticulum membrane] => zymosterol [lipid particle]. zymosterol transport, ER membrane-lipid particle, no gene assigned.
- zymosterol [endoplasmic reticulum membrane] => zymosterol [cytoplasm]. zymosterol transport, cytoplasm-ER membrane (reversible), no gene assigned.
- zymosterol [cytoplasm] => zymosterol [endoplasmic reticulum membrane]. zymosterol transport, cytoplasm-ER membrane, no gene assigned.
- zymosterol [cytoplasm] => zymosterol [cell envelope]. zymosterol transport (reversible), encoded by A0A0A8LBS6_9SACH or A0A0A8L2J0_9SACH or A0A0A8L5W9_9SACH.
- zymosterol [cell envelope] => zymosterol [cytoplasm]. zymosterol transport, encoded by A0A0A8LBS6_9SACH or A0A0A8L2J0_9SACH or A0A0A8L5W9_9SACH.
- zymosterol [cell envelope] => zymosterol [extracellular]. zymosterol transport (reversible), encoded by A0A0A8LBS6_9SACH or A0A0A8L2J0_9SACH or A0A0A8L5W9_9SACH.
- zymosterol [extracellular] => zymosterol [cell envelope]. zymosterol transport, encoded by A0A0A8LBS6_9SACH or A0A0A8L2J0_9SACH or A0A0A8L5W9_9SACH.
- H2O + zymosteryl oleate => H+ + zymosterol + oleate in the lipid particle. zymosteryl ester hydrolase (18:1), lipid particle (EC 3.1.1.13), encoded by A0A0A8L7Q6_9SACH.
- H2O + zymosteryl palmitoleate => H+ + zymosterol + palmitoleate in the cell envelope. zymosteryl ester hydrolase (16:1), cell envelope (EC 3.1.1.13), encoded by A0A0A8L7Q6_9SACH.
- H2O + zymosteryl oleate => H+ + zymosterol + oleate in the cell envelope. zymosteryl ester hydrolase (18:1), cell envelope (EC 3.1.1.13), encoded by A0A0A8L7Q6_9SACH.
- (R)-mevalonate [extracellular] => (R)-mevalonate [cytoplasm]. (R)-mevalonate transport, no gene assigned.
- (R)-mevalonate [cytoplasm] => (R)-mevalonate [extracellular]. (R)-mevalonate transport (reversible), no gene assigned.
- (R,R)-2,3-butanediol [cytoplasm] => (R,R)-2,3-butanediol [extracellular]. (R,R)-butanediol transport, no gene assigned.
- (R,R)-2,3-butanediol [extracellular] => (R,R)-2,3-butanediol [cytoplasm]. (R,R)-butanediol transport (reversible), no gene assigned.
- 5-formyltetrahydrofolic acid [extracellular] => 5-formyltetrahydrofolic acid [cytoplasm]. 5-formyltetrahydrofolic acid transport, no gene assigned.
- 5-formyltetrahydrofolic acid + ATP + H2O => 10-formyl-THF + ADP + H+ + phosphate in the cytoplasm. 5-formyltetrahydrofolate:10-formyltetrahydrofolate isomerase, encoded by A0A0A8KZ22_9SACH.
- 5-formyltetrahydrofolic acid [cytoplasm] => 5-formyltetrahydrofolic acid [extracellular]. 5-formyltetrahydrofolic acid transport (reversible), no gene assigned.
- choline [extracellular] + H+ [extracellular] => choline [cytoplasm] + H+ [cytoplasm]. choline transport, encoded by A0A0A8L2F0_9SACH.
- choline [cytoplasm] => choline [extracellular]. Protein PNS1 (pH nine-sensitive protein 1), encoded by A0A0A8L8H0_9SACH. NOTES: added after new annotation (PR #142)
- choline [extracellular] => choline [cytoplasm]. Protein PNS1 (pH nine-sensitive protein 1) (reversible), encoded by A0A0A8L8H0_9SACH. NOTES: added after new annotation (PR #142)
- choline [cytoplasm] => choline [cell envelope]. choline transport (reversible), encoded by A0A0A8L2F0_9SACH or A0A0A8L8H0_9SACH.
- choline [cell envelope] => choline [cytoplasm]. choline transport, encoded by A0A0A8L2F0_9SACH or A0A0A8L8H0_9SACH.
- CMP [mitochondrion] + CTP [cytoplasm] + H+ [cytoplasm] => CMP [cytoplasm] + CTP [mitochondrion] + H+ [mitochondrion]. CTP transport, encoded by A0A0A8L8C0_9SACH.
- CTP [mitochondrion] => CTP [mitochondrial membrane]. CTP transport, mitochondrion-mitochondrial membrane, encoded by A0A0A8L8C0_9SACH.
- CTP [mitochondrial membrane] => CTP [mitochondrion]. CTP transport, mitochondrion-mitochondrial membrane (reversible), encoded by A0A0A8L8C0_9SACH.
- CTP + phosphatidate => diphosphate + H+ + CDP-diacylglycerol in the mitochondrion. CTP:phosphatidate cytidyltransferase (EC 2.7.7.41), encoded by A0A0A8L3G8_9SACH. NOTES: added after new annotation (PR #142)
- diphosphate + H+ + CDP-diacylglycerol => CTP + phosphatidate in the mitochondrion. CTP:phosphatidate cytidyltransferase (reversible) (EC 2.7.7.41), encoded by A0A0A8L3G8_9SACH. NOTES: added after new annotation (PR #142)
- CMP [mitochondrion] + CTP [cytoplasm] + 2 H+ [cytoplasm] => CMP [cytoplasm] + CTP [mitochondrion] + 2 H+ [mitochondrion]. CTP/CMP antiport, encoded by A0A0A8L8C0_9SACH.
- ergosterol [extracellular] => ergosterol [cytoplasm]. ergosterol transport, encoded by A0A0A8LBS6_9SACH or A0A0A8L2J0_9SACH or A0A0A8L5W9_9SACH.
- ergosterol [cytoplasm] => ergosterol [lipid particle]. ergosterol transport, no gene assigned.
- ergosterol [lipid particle] => ergosterol [cytoplasm]. ergosterol transport (reversible), no gene assigned.
- ergosterol [cytoplasm] => ergosterol [cell envelope]. ergosterol transport, encoded by A0A0A8LBS6_9SACH or A0A0A8L2J0_9SACH or A0A0A8L5W9_9SACH.
- ergosterol [cell envelope] => ergosterol [cytoplasm]. ergosterol transport, encoded by A0A0A8LBS6_9SACH or A0A0A8L2J0_9SACH or A0A0A8L5W9_9SACH.
- ergosterol [cytoplasm] => ergosterol [endoplasmic reticulum membrane]. ergosterol transport, cytoplasm-ER membrane, no gene assigned.
- ergosterol [endoplasmic reticulum membrane] => ergosterol [cytoplasm]. ergosterol transport, cytoplasm-ER membrane (reversible), no gene assigned.
- ergosterol [cytoplasm] => ergosterol [extracellular]. ergosterol transport (reversible), encoded by A0A0A8LBS6_9SACH or A0A0A8L2J0_9SACH or A0A0A8L5W9_9SACH.
- ergosterol [cytoplasm] => ergosterol [endoplasmic reticulum]. ergosterol transport (reversible), no gene assigned.
- ergosterol [endoplasmic reticulum] => ergosterol [cytoplasm]. ergosterol transport, no gene assigned.
- ergosterol [endoplasmic reticulum] => ergosterol [endoplasmic reticulum membrane]. ergosterol transport, ER-ER membrane, no gene assigned.
- ergosterol [endoplasmic reticulum membrane] => ergosterol [endoplasmic reticulum]. ergosterol transport, ER-ER membrane (reversible), no gene assigned.
- ethanolamine [extracellular] => ethanolamine [cytoplasm]. ethanolamine transport, encoded by A0A0A8L2F0_9SACH.
- ethanolamine [cytoplasm] => ethanolamine [extracellular]. ethanolamine transport (reversible), encoded by A0A0A8L2F0_9SACH.
- folate [extracellular] => folate [cytoplasm]. folic acid transport, no gene assigned.
- folate [cytoplasm] => folate [extracellular]. folic acid transport (reversible), no gene assigned.
- guanine [extracellular] + H+ [extracellular] => guanine [cytoplasm] + H+ [cytoplasm]. guanine transport, encoded by A0A0A8L4N8_9SACH or A0A0A8L3U7_9SACH.
- guanine [cytoplasm] => guanine [mitochondrion]. guanine transport, no gene assigned.
- guanine [mitochondrion] => guanine [cytoplasm]. guanine transport (reversible), no gene assigned.
- guanine [cytoplasm] + H+ [cytoplasm] => guanine [extracellular] + H+ [extracellular]. guanine transport (reversible), encoded by A0A0A8L4N8_9SACH or A0A0A8L3U7_9SACH.
- isopentenyl diphosphate [cytoplasm] => isopentenyl diphosphate [mitochondrion]. isopentenyl diphosphate transport, no gene assigned.
- isopentenyl diphosphate [mitochondrion] => isopentenyl diphosphate [cytoplasm]. isopentenyl diphosphate transport (reversible), no gene assigned.
- H+ [extracellular] + L-arginine [extracellular] => H+ [cytoplasm] + L-arginine [cytoplasm]. L-arganine transport, encoded by A0A0A8L199_9SACH or A0A0A8L8A9_9SACH or A0A0A8L3L9_9SACH or A0A0A8L0R6_9SACH or A0A0A8L147_9SACH or A0A0A8L0D3_9SACH or A0A0A8L1P9_9SACH.
- H+ [vacuole] + L-arginine [cytoplasm] => H+ [cytoplasm] + L-arginine [vacuole]. L-arganine transport, encoded by A0A0A8L3Y4_9SACH or A0A0A8L5T3_9SACH.
- L-arginine [vacuole] => L-arginine [cytoplasm]. Probable vacuolar amino acid transporter YPQ3 (PQ-loop repeat-containing protein 3) (Protein RTC2) (Restriction of telomere capping protein 2), encoded by A0A0A8L3Y4_9SACH or A0A0A8L832_9SACH. NOTES: added after new annotation (PR #142)
- H+ [cytoplasm] + L-arginine [cytoplasm] => H+ [mitochondrion] + L-arginine [mitochondrion]. arginine transport, encoded by A0A0A8L3Y4_9SACH.
- H+ [cytoplasm] + L-arginine [cytoplasm] => H+ [extracellular] + L-arginine [extracellular]. L-arganine transport (reversible), encoded by A0A0A8L199_9SACH or A0A0A8L8A9_9SACH or A0A0A8L3L9_9SACH or A0A0A8L0R6_9SACH or A0A0A8L147_9SACH or A0A0A8L0D3_9SACH or A0A0A8L1P9_9SACH.
- L-arginine [cytoplasm] => L-arginine [vacuole]. Probable vacuolar amino acid transporter YPQ3 (PQ-loop repeat-containing protein 3) (Protein RTC2) (Restriction of telomere capping protein 2) (reversible), encoded by A0A0A8L3Y4_9SACH or A0A0A8L832_9SACH. NOTES: added after new annotation (PR #142)
- ATP + L-arginine => ADP + H+ + N(omega)-phospho-L-arginine in the cytoplasm. ATP:L-arginine Nomega-phosphotransferase (reversible) (EC 2.7.3.3), no gene assigned. NOTES: added after the Biolog update (PR #149); rhea:22940;N(omega)-phospho-L-arginine_P Source
- ADP + H+ + N(omega)-phospho-L-arginine => ATP + L-arginine in the cytoplasm. ATP:L-arginine Nomega-phosphotransferase (EC 2.7.3.3), no gene assigned. NOTES: added after the Biolog update (PR #149); rhea:22940;N(omega)-phospho-L-arginine_P Source
- H+ [cytoplasm] + N(omega)-phospho-L-arginine [cytoplasm] => H+ [extracellular] + N(omega)-phospho-L-arginine [extracellular]. L-arginine phosphate transport in/out via proton symport (reversible), no gene assigned. NOTES: added after the Biolog update (PR #149); seed:rxn05502;N(omega)-phospho-L-arginine_P Source
- H+ [extracellular] + N(omega)-phospho-L-arginine [extracellular] => H+ [cytoplasm] + N(omega)-phospho-L-arginine [cytoplasm]. L-arginine phosphate transport in/out via proton symport, no gene assigned. NOTES: added after the Biolog update (PR #149); seed:rxn05502;N(omega)-phospho-L-arginine_P Source
- H+ [extracellular] + L-asparagine [extracellular] => H+ [cytoplasm] + L-asparagine [cytoplasm]. L-asparagine transport, encoded by A0A0A8L199_9SACH or A0A0A8L8A9_9SACH or A0A0A8L0R6_9SACH or A0A0A8L5K9_9SACH or A0A0A8L7G4_9SACH or A0A0A8L147_9SACH or A0A0A8L0D3_9SACH.
- H+ [vacuole] + L-asparagine [cytoplasm] => H+ [cytoplasm] + L-asparagine [vacuole]. L-asparagine transport, encoded by A0A0A8L695_9SACH.
- L-asparagine [cytoplasm] => L-asparagine [mitochondrion]. asparagine transport, encoded by A0A0A8L199_9SACH or A0A0A8L8A9_9SACH or A0A0A8L0R6_9SACH or A0A0A8L147_9SACH or A0A0A8L0D3_9SACH.
- H+ [cytoplasm] + L-asparagine [cytoplasm] => H+ [extracellular] + L-asparagine [extracellular]. L-asparagine transport (reversible), encoded by A0A0A8L199_9SACH or A0A0A8L8A9_9SACH or A0A0A8L0R6_9SACH or A0A0A8L5K9_9SACH or A0A0A8L7G4_9SACH or A0A0A8L147_9SACH or A0A0A8L0D3_9SACH.
- H+ [vacuole] + L-aspartate [vacuole] => H+ [cytoplasm] + L-aspartate [cytoplasm]. L-aspartate transport, encoded by A0A0A8L815_9SACH.
- H+ [vacuole] + L-glutamate [vacuole] => H+ [cytoplasm] + L-glutamate [cytoplasm]. L-glutamate transport, encoded by A0A0A8L815_9SACH.
- H+ [vacuole] + L-histidine [cytoplasm] => H+ [cytoplasm] + L-histidine [vacuole]. L-histidine transport, vacuolar, encoded by A0A0A8L3Y4_9SACH or A0A0A8L5T3_9SACH or A0A0A8LAS9_9SACH.
- L-histidine [vacuole] => L-histidine [cytoplasm]. Probable vacuolar amino acid transporter YPQ3 (PQ-loop repeat-containing protein 3) (Protein RTC2) (Restriction of telomere capping protein 2), encoded by A0A0A8L3Y4_9SACH or A0A0A8L832_9SACH. NOTES: added after new annotation (PR #142)
- L-histidine [cytoplasm] => L-histidine [mitochondrion]. L-histidine transport, mitochondrial, encoded by A0A0A8L3Y4_9SACH.
- H+ [cytoplasm] + L-histidine [cytoplasm] => H+ [extracellular] + L-histidine [extracellular]. L-histidine transport (reversible), encoded by A0A0A8L199_9SACH or A0A0A8L8A9_9SACH or A0A0A8L0R6_9SACH or A0A0A8L147_9SACH or A0A0A8L0D3_9SACH.
- H+ [extracellular] + L-histidine [extracellular] => H+ [cytoplasm] + L-histidine [cytoplasm]. L-histidine transport, encoded by A0A0A8L199_9SACH or A0A0A8L8A9_9SACH or A0A0A8L0R6_9SACH or A0A0A8L147_9SACH or A0A0A8L0D3_9SACH.
- L-histidine [cytoplasm] => L-histidine [vacuole]. Probable vacuolar amino acid transporter YPQ3 (PQ-loop repeat-containing protein 3) (Protein RTC2) (Restriction of telomere capping protein 2) (reversible), encoded by A0A0A8L3Y4_9SACH or A0A0A8L832_9SACH. NOTES: added after new annotation (PR #142)
- H+ [vacuole] + L-leucine [cytoplasm] => H+ [cytoplasm] + L-leucine [vacuole]. L-leucine transport, vacuoluar, encoded by A0A0A8L695_9SACH.
- H+ [extracellular] + L-leucine [extracellular] => H+ [cytoplasm] + L-leucine [cytoplasm]. L-leucine transport, encoded by A0A0A8L199_9SACH or A0A0A8L8A9_9SACH or A0A0A8L0R6_9SACH or A0A0A8L147_9SACH or A0A0A8L0D3_9SACH.
- H+ [cytoplasm] + L-leucine [cytoplasm] => H+ [extracellular] + L-leucine [extracellular]. L-leucine transport (reversible), encoded by A0A0A8L199_9SACH or A0A0A8L8A9_9SACH or A0A0A8L0R6_9SACH or A0A0A8L147_9SACH or A0A0A8L0D3_9SACH.
- H+ [vacuole] + L-lysine [cytoplasm] => H+ [cytoplasm] + L-lysine [vacuole]. L-lysine transport, encoded by A0A0A8L3Y4_9SACH or A0A0A8L5T3_9SACH or A0A0A8LAS9_9SACH.
- L-lysine [vacuole] => L-lysine [cytoplasm]. Probable vacuolar amino acid transporter YPQ3 (PQ-loop repeat-containing protein 3) (Protein RTC2) (Restriction of telomere capping protein 2), encoded by A0A0A8L3Y4_9SACH or A0A0A8L832_9SACH. NOTES: added after new annotation (PR #142)
- L-lysine [cytoplasm] => L-lysine [mitochondrion]. lysine transport, encoded by A0A0A8L3Y4_9SACH.
- H+ [cytoplasm] + L-lysine [cytoplasm] => H+ [extracellular] + L-lysine [extracellular]. L-lysine transport (reversible), encoded by A0A0A8L199_9SACH or A0A0A8L8A9_9SACH or A0A0A8L3L9_9SACH or A0A0A8L0R6_9SACH or A0A0A8L147_9SACH or A0A0A8L0D3_9SACH or A0A0A8L1P9_9SACH.
- H+ [extracellular] + L-lysine [extracellular] => H+ [cytoplasm] + L-lysine [cytoplasm]. L-lysine transport, encoded by A0A0A8L199_9SACH or A0A0A8L8A9_9SACH or A0A0A8L3L9_9SACH or A0A0A8L0R6_9SACH or A0A0A8L147_9SACH or A0A0A8L0D3_9SACH or A0A0A8L1P9_9SACH.
- L-lysine [cytoplasm] => L-lysine [vacuole]. Probable vacuolar amino acid transporter YPQ3 (PQ-loop repeat-containing protein 3) (Protein RTC2) (Restriction of telomere capping protein 2) (reversible), encoded by A0A0A8L3Y4_9SACH or A0A0A8L832_9SACH. NOTES: added after new annotation (PR #142)
- H+ [extracellular] + L-phenylalanine [extracellular] => H+ [cytoplasm] + L-phenylalanine [cytoplasm]. L-phenylalanine transport, encoded by A0A0A8L199_9SACH or A0A0A8L8A9_9SACH or A0A0A8L0R6_9SACH or A0A0A8L147_9SACH or A0A0A8L0D3_9SACH.
- L-phenylalanine [cytoplasm] => L-phenylalanine [mitochondrion]. phenylalanine transport, no gene assigned.
- H+ [cytoplasm] + L-phenylalanine [cytoplasm] => H+ [extracellular] + L-phenylalanine [extracellular]. L-phenylalanine transport (reversible), encoded by A0A0A8L199_9SACH or A0A0A8L8A9_9SACH or A0A0A8L0R6_9SACH or A0A0A8L147_9SACH or A0A0A8L0D3_9SACH.
- H+ [extracellular] + L-proline [extracellular] => H+ [cytoplasm] + L-proline [cytoplasm]. L-proline transport, encoded by A0A0A8L199_9SACH or A0A0A8L8A9_9SACH or A0A0A8L0R6_9SACH or A0A0A8LAL6_9SACH or A0A0A8LBX2_9SACH or A0A0A8L147_9SACH or A0A0A8L0D3_9SACH.
- L-proline [cytoplasm] => L-proline [mitochondrion]. L-proline transport, no gene assigned.
- ATP + L-proline + tRNA(Pro) => AMP + diphosphate + Pro-tRNA(Pro) in the mitochondrion. L-proline:tRNA(Pro) ligase (AMP-forming) (EC 6.1.1.15), encoded by A0A0A8L9Y0_9SACH. NOTES: added after new annotation (PR #142)
- L-proline [mitochondrion] => L-proline [cytoplasm]. L-proline transport (reversible), no gene assigned.
- H+ [cytoplasm] + L-proline [cytoplasm] => H+ [extracellular] + L-proline [extracellular]. L-proline transport (reversible), encoded by A0A0A8L199_9SACH or A0A0A8L8A9_9SACH or A0A0A8L0R6_9SACH or A0A0A8LAL6_9SACH or A0A0A8LBX2_9SACH or A0A0A8L147_9SACH or A0A0A8L0D3_9SACH.
- H+ [extracellular] + L-serine [extracellular] => H+ [cytoplasm] + L-serine [cytoplasm]. L-serine transport, encoded by A0A0A8L199_9SACH or A0A0A8L8A9_9SACH or A0A0A8L0R6_9SACH or A0A0A8L5K9_9SACH or A0A0A8L9X3_9SACH or A0A0A8LBV3_9SACH or A0A0A8L7G4_9SACH or A0A0A8L147_9SACH or A0A0A8L0D3_9SACH.
- L-serine [cytoplasm] => L-serine [endoplasmic reticulum]. L-serine transport, encoded by A0A0A8L199_9SACH or A0A0A8L8A9_9SACH or A0A0A8L0R6_9SACH or A0A0A8L147_9SACH or A0A0A8L0D3_9SACH.
- L-serine [endoplasmic reticulum] => L-serine [cytoplasm]. L-serine transport (reversible), encoded by A0A0A8L199_9SACH or A0A0A8L8A9_9SACH or A0A0A8L0R6_9SACH or A0A0A8L147_9SACH or A0A0A8L0D3_9SACH.
- L-serine [cytoplasm] => L-serine [mitochondrion]. serine transport, encoded by A0A0A8L199_9SACH or A0A0A8L8A9_9SACH or A0A0A8L0R6_9SACH or A0A0A8L147_9SACH or A0A0A8L0D3_9SACH.
- L-serine [mitochondrion] => L-serine [cytoplasm]. serine transport (reversible), encoded by A0A0A8L199_9SACH or A0A0A8L8A9_9SACH or A0A0A8L0R6_9SACH or A0A0A8L147_9SACH or A0A0A8L0D3_9SACH.
- L-serine [cytoplasm] => L-serine [endoplasmic reticulum membrane]. L-serine transport, cytoplasm-ER membrane, encoded by A0A0A8L199_9SACH or A0A0A8L8A9_9SACH or A0A0A8L0R6_9SACH or A0A0A8L147_9SACH or A0A0A8L0D3_9SACH.
- L-serine [endoplasmic reticulum membrane] => L-serine [cytoplasm]. L-serine transport, cytoplasm-ER membrane (reversible), encoded by A0A0A8L199_9SACH or A0A0A8L8A9_9SACH or A0A0A8L0R6_9SACH or A0A0A8L147_9SACH or A0A0A8L0D3_9SACH.
- H+ [cytoplasm] + L-serine [cytoplasm] => H+ [extracellular] + L-serine [extracellular]. L-serine transport (reversible), encoded by A0A0A8L199_9SACH or A0A0A8L8A9_9SACH or A0A0A8L0R6_9SACH or A0A0A8L5K9_9SACH or A0A0A8L9X3_9SACH or A0A0A8LBV3_9SACH or A0A0A8L7G4_9SACH or A0A0A8L147_9SACH or A0A0A8L0D3_9SACH.
- H+ [extracellular] + L-threonine [extracellular] => H+ [cytoplasm] + L-threonine [cytoplasm]. L-threonine transport, encoded by A0A0A8L199_9SACH or A0A0A8L8A9_9SACH or A0A0A8L0R6_9SACH or A0A0A8L147_9SACH or A0A0A8L0D3_9SACH.
- L-threonine [cytoplasm] => L-threonine [mitochondrion]. threonine transport, encoded by A0A0A8L199_9SACH or A0A0A8L8A9_9SACH or A0A0A8L0R6_9SACH or A0A0A8L147_9SACH or A0A0A8L0D3_9SACH.
- L-threonine [cytoplasm] => L-threonine [vacuole]. L-threonine transport, vacuoluar, no gene assigned. NOTES: added after the Biolog update (PR #149); L-threonine_N Source
- L-threonine [vacuole] => L-threonine [cytoplasm]. L-threonine transport, vacuoluar (reversible), no gene assigned. NOTES: added after the Biolog update (PR #149); L-threonine_N Source
- H+ [cytoplasm] + L-threonine [cytoplasm] => H+ [extracellular] + L-threonine [extracellular]. L-threonine transport (reversible), encoded by A0A0A8L199_9SACH or A0A0A8L8A9_9SACH or A0A0A8L0R6_9SACH or A0A0A8L147_9SACH or A0A0A8L0D3_9SACH.
- H+ [extracellular] + L-tryptophan [extracellular] => H+ [cytoplasm] + L-tryptophan [cytoplasm]. L-tryptophan transport, encoded by A0A0A8L199_9SACH or A0A0A8L8A9_9SACH or A0A0A8L0R6_9SACH or A0A0A8L147_9SACH or A0A0A8L0D3_9SACH.
- L-tryptophan [cytoplasm] => L-tryptophan [mitochondrion]. tryptophan transport, no gene assigned.
- H+ [cytoplasm] + L-tryptophan [cytoplasm] => H+ [extracellular] + L-tryptophan [extracellular]. L-tryptophan transport (reversible), encoded by A0A0A8L199_9SACH or A0A0A8L8A9_9SACH or A0A0A8L0R6_9SACH or A0A0A8L147_9SACH or A0A0A8L0D3_9SACH.
- H+ [vacuole] + L-tyrosine [cytoplasm] => H+ [cytoplasm] + L-tyrosine [vacuole]. L-tyrosine transport, encoded by A0A0A8L5T3_9SACH or A0A0A8L695_9SACH.
- H+ [extracellular] + L-tyrosine [extracellular] => H+ [cytoplasm] + L-tyrosine [cytoplasm]. L-tyrosine transport, encoded by A0A0A8L199_9SACH or A0A0A8L8A9_9SACH or A0A0A8L0R6_9SACH or A0A0A8L147_9SACH or A0A0A8L0D3_9SACH.
- L-tyrosine [cytoplasm] => L-tyrosine [mitochondrion]. tyrosine transport, no gene assigned.
- L-tyrosine [cytoplasm] => L-tyrosine [peroxisome]. tyrosine transport, no gene assigned.
- L-tyrosine [peroxisome] => L-tyrosine [cytoplasm]. tyrosine transport (reversible), no gene assigned.
- H+ [cytoplasm] + L-tyrosine [cytoplasm] => H+ [extracellular] + L-tyrosine [extracellular]. L-tyrosine transport (reversible), encoded by A0A0A8L199_9SACH or A0A0A8L8A9_9SACH or A0A0A8L0R6_9SACH or A0A0A8L147_9SACH or A0A0A8L0D3_9SACH.
- H+ [extracellular] + L-valine [extracellular] => H+ [cytoplasm] + L-valine [cytoplasm]. L-valine transport, encoded by A0A0A8L199_9SACH or A0A0A8L8A9_9SACH or A0A0A8L0R6_9SACH or A0A0A8L147_9SACH or A0A0A8L0D3_9SACH.
- L-valine [cytoplasm] => L-valine [mitochondrion]. valine transport, no gene assigned.
- L-valine [mitochondrion] => L-valine [cytoplasm]. valine transport (reversible), no gene assigned.
- H+ [cytoplasm] + L-valine [cytoplasm] => H+ [extracellular] + L-valine [extracellular]. L-valine transport (reversible), encoded by A0A0A8L199_9SACH or A0A0A8L8A9_9SACH or A0A0A8L0R6_9SACH or A0A0A8L147_9SACH or A0A0A8L0D3_9SACH.
- nicotinate [extracellular] => nicotinate [cytoplasm]. nicotinate transport, encoded by A0A0A8L3D1_9SACH or A0A0A8L102_9SACH.
- H+ [cytoplasm] + nicotinate [cytoplasm] => H+ [mitochondrion] + nicotinate [mitochondrion]. nicotinate transport, no gene assigned. NOTES: added after Gapfilling (PR #185); MNXR101858
- H+ [mitochondrion] + nicotinate [mitochondrion] => H+ [cytoplasm] + nicotinate [cytoplasm]. nicotinate transport (reversible), no gene assigned. NOTES: added after Gapfilling (PR #185); MNXR101858
- nicotinate [cytoplasm] => nicotinate [extracellular]. nicotinate transport (reversible), encoded by A0A0A8L3D1_9SACH or A0A0A8L102_9SACH.
- stearate [cytoplasm] => stearate [peroxisome]. octadecanoate (n-C18:0) transport, encoded by A0A0A8L1L2_9SACH and A0A0A8LAC6_9SACH.
- stearate [peroxisome] => stearate [cytoplasm]. octadecanoate (n-C18:0) transport (reversible), encoded by A0A0A8L1L2_9SACH and A0A0A8LAC6_9SACH.
- stearate => 0.283475 fatty acid backbone + 0.284483 C18:0 chain in the cytoplasm. stearate [cytoplasm] SLIME rxn, no gene assigned. NOTES: pseudo-reaction part of the SLIMEr formalism (PR #112); units in mg/gDWh
- stearate [cytoplasm] => stearate [endoplasmic reticulum membrane]. stearate transport, cytoplasm-ER membrane, no gene assigned.
- stearate [endoplasmic reticulum membrane] => stearate [cytoplasm]. stearate transport, cytoplasm-ER membrane (reversible), no gene assigned.
- stearate [cytoplasm] => stearate [lipid particle]. octadecanoate (n-C18:0) transport, cytoplasm-lipid particle, no gene assigned.
- stearate [lipid particle] => stearate [cytoplasm]. octadecanoate (n-C18:0) transport, cytoplasm-lipid particle (reversible), no gene assigned.
- stearate [cytoplasm] => stearate [extracellular]. octadecanoate (n-C18:0) transport (reversible), no gene assigned.
- stearate [extracellular] => stearate [cytoplasm]. octadecanoate (n-C18:0) transport, no gene assigned.
- stearate [cytoplasm] => stearate [cell envelope]. stearate transport, cell envelope-cytoplasm (reversible), no gene assigned.
- stearate [cell envelope] => stearate [cytoplasm]. stearate transport, cell envelope-cytoplasm, no gene assigned.
- stearate [cytoplasm] => stearate [mitochondrial membrane]. stearate transport, mitochondrial membrane-cytoplasm (reversible), no gene assigned.
- stearate [mitochondrial membrane] => stearate [cytoplasm]. stearate transport, mitochondrial membrane-cytoplasm, no gene assigned.
- (R)-pantothenate [extracellular] + H+ [extracellular] => (R)-pantothenate [cytoplasm] + H+ [cytoplasm]. pantothenate transport, encoded by A0A0A8L120_9SACH.
- (R)-pantothenate [cytoplasm] + H+ [cytoplasm] => (R)-pantothenate [extracellular] + H+ [extracellular]. pantothenate transport (reversible), encoded by A0A0A8L120_9SACH.
- H+ [extracellular] + potassium [extracellular] => H+ [cytoplasm] + potassium [cytoplasm]. potassium transport, encoded by A0A0A8L1T2_9SACH or A0A0A8L9D8_9SACH.
- H+ [cytoplasm] + potassium [cytoplasm] => H+ [extracellular] + potassium [extracellular]. potassium transport (reversible), encoded by A0A0A8L1T2_9SACH or A0A0A8L9D8_9SACH.
- potassium [cytoplasm] + sodium [cytoplasm] + chloride [cytoplasm] => sodium [vacuole] + potassium [vacuole] + chloride [vacuole]. Vacuolar cation-chloride cotransporter 1 (Vacuolar homolog of CCC family protein 1) (reversible) (EC 3.6.3.7), encoded by A0A0A8LCB8_9SACH. NOTES: added after new annotation (PR #142)
- sodium [vacuole] + potassium [vacuole] + chloride [vacuole] => potassium [cytoplasm] + sodium [cytoplasm] + chloride [cytoplasm]. Vacuolar cation-chloride cotransporter 1 (Vacuolar homolog of CCC family protein 1) (EC 3.6.3.7), encoded by A0A0A8LCB8_9SACH. NOTES: added after new annotation (PR #142)
- chloride [cytoplasm] => chloride [Golgi]. Anion/proton exchange transporter GEF1 (CLC protein GEF1) (ClC-A) (ClC-Y1) (Voltage-gated chloride channel) [Cleaved into: GEF1 N-terminal; GEF1 C-terminal] (reversible), encoded by A0A0A8LAG1_9SACH. NOTES: added after new annotation (PR #142)
- chloride [Golgi] => chloride [cytoplasm]. Anion/proton exchange transporter GEF1 (CLC protein GEF1) (ClC-A) (ClC-Y1) (Voltage-gated chloride channel) [Cleaved into: GEF1 N-terminal; GEF1 C-terminal], encoded by A0A0A8LAG1_9SACH. NOTES: added after new annotation (PR #142)
- chloride [cytoplasm] => chloride [extracellular]. chloride transport (reversible), encoded by A0A0A8L1P3_9SACH. NOTES:added for BiomassUpdate (PR #174)
- chloride [extracellular] => chloride [cytoplasm]. chloride transport, encoded by A0A0A8L1P3_9SACH. NOTES:added for BiomassUpdate (PR #174)
- spermidine [cytoplasm] => spermidine [extracellular]. spermidine excretion, encoded by A0A0A8L133_9SACH. Closed in the default model.
- H+ [cytoplasm] + spermidine [extracellular] => H+ [extracellular] + spermidine [cytoplasm]. spermidine transport, encoded by A0A0A8L199_9SACH or A0A0A8L578_9SACH or A0A0A8L5D6_9SACH or A0A0A8LD74_9SACH or A0A0A8L8A9_9SACH or A0A0A8L0R6_9SACH or A0A0A8L147_9SACH or A0A0A8L0D3_9SACH.
- H+ [vacuole] + spermidine [cytoplasm] => H+ [cytoplasm] + spermidine [vacuole]. spermidine transport, encoded by A0A0A8LD74_9SACH.
- H+ [cytoplasm] + spermidine [vacuole] => H+ [vacuole] + spermidine [cytoplasm]. spermidine transport (reversible), encoded by A0A0A8LD74_9SACH.
- H+ [extracellular] + spermidine [cytoplasm] => H+ [cytoplasm] + spermidine [extracellular]. spermidine transport (reversible), encoded by A0A0A8L199_9SACH or A0A0A8L578_9SACH or A0A0A8L5D6_9SACH or A0A0A8LD74_9SACH or A0A0A8L8A9_9SACH or A0A0A8L0R6_9SACH or A0A0A8L147_9SACH or A0A0A8L0D3_9SACH.
- H+ [cytoplasm] + spermine [extracellular] => H+ [extracellular] + spermine [cytoplasm]. spermine transport, encoded by A0A0A8L7S4_9SACH or A0A0A8LD74_9SACH.
- H+ [vacuole] + spermine [cytoplasm] => H+ [cytoplasm] + spermine [vacuole]. spermine transport, encoded by A0A0A8L7S4_9SACH or A0A0A8LD74_9SACH.
- H+ [cytoplasm] + spermine [vacuole] => H+ [vacuole] + spermine [cytoplasm]. spermine transport (reversible), encoded by A0A0A8L7S4_9SACH or A0A0A8LD74_9SACH.
- H+ [extracellular] + spermine [cytoplasm] => H+ [cytoplasm] + spermine [extracellular]. spermine transport (reversible), encoded by A0A0A8L7S4_9SACH or A0A0A8LD74_9SACH.
- taurine [cytoplasm] => taurine [extracellular]. taurine transport, no gene assigned.
- taurine [extracellular] => taurine [cytoplasm]. taurine transport (reversible), no gene assigned.
- H+ [cytoplasm] + trehalose [cytoplasm] => H+ [extracellular] + trehalose [extracellular]. trehalose transporter, encoded by A0A0A8LDX5_9SACH or A0A0A8LDX5_9SACH or A0A0A8LDX5_9SACH.
- H+ [extracellular] + trehalose [extracellular] => H+ [cytoplasm] + trehalose [cytoplasm]. trehalose transporter (reversible), encoded by A0A0A8LDX5_9SACH or A0A0A8LDX5_9SACH or A0A0A8LDX5_9SACH.
- trehalose [cytoplasm] => trehalose [vacuole]. trehalose vacuolar transport, no gene assigned.
- trehalose [vacuole] => trehalose [cytoplasm]. trehalose vacuolar transport (reversible), no gene assigned.
- mannosylinositol phosphorylceramide A (C24) [Golgi] + 1-phosphatidyl-1D-myo-inositol (1-16:0, 2-16:1) [Golgi membrane] => inositol phosphomannosylinositol phosphoceramide A (C24) [Golgi] + diglyceride (1-16:0, 2-16:1) [Golgi membrane]. inositolphosphotransferase (PI (1-16:0, 2-16:1) MIPC-A (C24)) (EC 2.-.-.-), encoded by A0A0A8L6F2_9SACH.
- mannosylinositol phosphorylceramide A (C24) [Golgi] + 1-phosphatidyl-1D-myo-inositol (1-16:1, 2-16:1) [Golgi membrane] => inositol phosphomannosylinositol phosphoceramide A (C24) [Golgi] + diglyceride (1-16:1, 2-16:1) [Golgi membrane]. inositolphosphotransferase (PI (1-16:1, 2-16:1) MIPC-A (C24)) (EC 2.-.-.-), encoded by A0A0A8L6F2_9SACH.
- mannosylinositol phosphorylceramide A (C24) [Golgi] + 1-phosphatidyl-1D-myo-inositol (1-18:1, 2-16:1) [Golgi membrane] => inositol phosphomannosylinositol phosphoceramide A (C24) [Golgi] + diglyceride (1-18:1, 2-16:1) [Golgi membrane]. inositolphosphotransferase (PI (1-18:1, 2-16:1) MIPC-A (C24)) (EC 2.-.-.-), encoded by A0A0A8L6F2_9SACH.
- mannosylinositol phosphorylceramide A (C24) [Golgi] + 1-phosphatidyl-1D-myo-inositol (1-16:0, 2-18:1) [Golgi membrane] => inositol phosphomannosylinositol phosphoceramide A (C24) [Golgi] + diglyceride (1-16:0, 2-18:1) [Golgi membrane]. inositolphosphotransferase (PI (1-16:0, 2-18:1) MIPC-A (C24)) (EC 2.-.-.-), encoded by A0A0A8L6F2_9SACH.
- mannosylinositol phosphorylceramide A (C24) [Golgi] + 1-phosphatidyl-1D-myo-inositol (1-16:1, 2-18:1) [Golgi membrane] => inositol phosphomannosylinositol phosphoceramide A (C24) [Golgi] + diglyceride (1-16:1, 2-18:1) [Golgi membrane]. inositolphosphotransferase (PI (1-16:1, 2-18:1) MIPC-A (C24)) (EC 2.-.-.-), encoded by A0A0A8L6F2_9SACH.
- mannosylinositol phosphorylceramide A (C24) [Golgi] + 1-phosphatidyl-1D-myo-inositol (1-18:1, 2-18:1) [Golgi membrane] => inositol phosphomannosylinositol phosphoceramide A (C24) [Golgi] + diglyceride (1-18:1, 2-18:1) [Golgi membrane]. inositolphosphotransferase (PI (1-18:1, 2-18:1) MIPC-A (C24)) (EC 2.-.-.-), encoded by A0A0A8L6F2_9SACH.
- mannosylinositol phosphorylceramide A (C26) [Golgi] + 1-phosphatidyl-1D-myo-inositol (1-16:0, 2-16:1) [Golgi membrane] => inositol phosphomannosylinositol phosphoceramide A (C26) [Golgi] + diglyceride (1-16:0, 2-16:1) [Golgi membrane]. inositolphosphotransferase (PI (1-16:0, 2-16:1) MIPC-A (C26)) (EC 2.-.-.-), encoded by A0A0A8L6F2_9SACH.
- mannosylinositol phosphorylceramide A (C26) [Golgi] + 1-phosphatidyl-1D-myo-inositol (1-16:1, 2-16:1) [Golgi membrane] => inositol phosphomannosylinositol phosphoceramide A (C26) [Golgi] + diglyceride (1-16:1, 2-16:1) [Golgi membrane]. inositolphosphotransferase (PI (1-16:1, 2-16:1) MIPC-A (C26)) (EC 2.-.-.-), encoded by A0A0A8L6F2_9SACH.
- mannosylinositol phosphorylceramide A (C26) [Golgi] + 1-phosphatidyl-1D-myo-inositol (1-18:1, 2-16:1) [Golgi membrane] => inositol phosphomannosylinositol phosphoceramide A (C26) [Golgi] + diglyceride (1-18:1, 2-16:1) [Golgi membrane]. inositolphosphotransferase (PI (1-18:1, 2-16:1) MIPC-A (C26)) (EC 2.-.-.-), encoded by A0A0A8L6F2_9SACH.
- mannosylinositol phosphorylceramide A (C26) [Golgi] + 1-phosphatidyl-1D-myo-inositol (1-16:0, 2-18:1) [Golgi membrane] => inositol phosphomannosylinositol phosphoceramide A (C26) [Golgi] + diglyceride (1-16:0, 2-18:1) [Golgi membrane]. inositolphosphotransferase (PI (1-16:0, 2-18:1) MIPC-A (C26)) (EC 2.-.-.-), encoded by A0A0A8L6F2_9SACH.
- mannosylinositol phosphorylceramide A (C26) [Golgi] + 1-phosphatidyl-1D-myo-inositol (1-16:1, 2-18:1) [Golgi membrane] => inositol phosphomannosylinositol phosphoceramide A (C26) [Golgi] + diglyceride (1-16:1, 2-18:1) [Golgi membrane]. inositolphosphotransferase (PI (1-16:1, 2-18:1) MIPC-A (C26)) (EC 2.-.-.-), encoded by A0A0A8L6F2_9SACH.
- mannosylinositol phosphorylceramide A (C26) [Golgi] + 1-phosphatidyl-1D-myo-inositol (1-18:1, 2-18:1) [Golgi membrane] => inositol phosphomannosylinositol phosphoceramide A (C26) [Golgi] + diglyceride (1-18:1, 2-18:1) [Golgi membrane]. inositolphosphotransferase (PI (1-18:1, 2-18:1) MIPC-A (C26)) (EC 2.-.-.-), encoded by A0A0A8L6F2_9SACH.
- mannosylinositol phosphorylceramide B' (C24) [Golgi] + 1-phosphatidyl-1D-myo-inositol (1-16:0, 2-16:1) [Golgi membrane] => inositol phosphomannosylinositol phosphoceramide B' (C24) [Golgi] + diglyceride (1-16:0, 2-16:1) [Golgi membrane]. inositolphosphotransferase (PI (1-16:0, 2-16:1) MIPC-B' (C24)) (EC 2.-.-.-), encoded by A0A0A8L6F2_9SACH.